One subsystem of Path2Models BMID000000142797, a genome-scale metabolic model of Pectobacterium sp. (strain SCC3193): 2 reactions and 3 genes.
The model assigns no subsystems; reactions are grouped by the KEGG pathway of their KEGG reaction, so a group may be only a fragment of its pathway. Arrows are two-way because the pipeline did not curate directions.

1. L-tyrosine:2-oxoglutarate aminotransferase, EC 2.6.1.1, 2.6.1.5, 2.6.1.57, 2.6.1.9
   2-oxoglutarate + L-tyrosine zwitterion <=> 3-(4-hydroxyphenyl)pyruvate + L-glutamate  (intracellular)
   Genes: W5S_1956 or W5S_2296 or W5S_3782

2. L-Tyrosine:oxygen oxidoreductase (deaminating), EC 1.4.3.2
   H(+) + H2O + dioxygen + L-tyrosine zwitterion <=> H(+) + NH4(+) + 3-(4-hydroxyphenyl)pyruvate + hydrogen peroxide  (intracellular)
   Genes: W5S_1956 or W5S_2296 or W5S_3782

Subsystem: Isoquinoline alkaloid biosynthesis